One subsystem of AGORA2 Enterococcus faecalis B4638, a genome-scale metabolic model of Enterococcus faecalis B4638, version 2.01: 20 reactions and 16 genes.

1. Deoxyribokinase, EC 2.7.1.15
   ATP + 2-deoxy-D-ribose → 2-deoxy-D-ribose 5-phosphate(2-) + ADP + H+  (cytosol)
   Genes: SQM_RS19190

2. 2-Deoxy-D-ribose-5-phosphate acetaldehyde-lyase, EC 4.1.2.4
   2-deoxy-D-ribose 5-phosphate(2-) ⇌ Acetaldehyde + Glyceraldehyde 3-phosphate  (cytosol)
   Genes: SQM_RS04870

3. Transketolase, EC 2.2.1.1
   alpha-D-Ribose 5-phosphate + D-xylulose 5-phosphate(2-) ⇌ Glyceraldehyde 3-phosphate + Sedoheptulose 7-phosphate  (cytosol)
   Genes: 1157408.3.1518_42.peg

4. Transketolase, EC 2.2.1.1
   D-Erythrose 4-phosphate + D-xylulose 5-phosphate(2-) ⇌ D-Fructose 6-phosphate + Glyceraldehyde 3-phosphate  (cytosol)
   Genes: 1157408.3.1518_42.peg

5. ATPSedoheptulose 7-phosphate 1-phosphotransferase, EC 2.7.1.11
   ATP + Sedoheptulose 7-phosphate → ADP + H+ + Sedoheptulose 1,7-bisphosphate  (cytosol)
   Genes: SQM_RS09875

6. Sedoheptulose 1,7-bisphosphate D-glyceraldehyde-3-phosphate-lyase, EC 4.1.2.13
   Sedoheptulose 1,7-bisphosphate ⇌ Dihydroxyacetone phosphate + D-Erythrose 4-phosphate  (cytosol)
   Genes: SQM_RS10535

7. 2-Deoxy-D-Ribose 1-Phosphate 1, 5-Phosphomutase Ec:5.4.2.7
   2-Deoxy-D-ribose 1-phosphate ⇌ 2-deoxy-D-ribose 5-phosphate(2-)  (cytosol)
   Genes: SQM_RS04910

8. glucose 6-phosphate dehydrogenase
   D-Glucose 6-phosphate + NADP+ → 6-phospho-D-glucono-1,5-lactone + H+ + NADPH  (cytosol)
   Genes: SQM_RS09670

9. 6-Phosphogluconolactonase, EC 3.1.1.31
   6-phospho-D-glucono-1,5-lactone + H2O → 6-Phospho-D-gluconate + H+  (cytosol)
   Genes: 1157408.3.1839_32.peg

10. 6-phosphogluconate dehydratase, EC 4.2.1.12
   6-Phospho-D-gluconate → 2-Dehydro-3-deoxy-D-gluconate 6-phosphate + H2O  (cytosol)

11. 2-dehydro-3-deoxy-phosphogluconate aldolase, EC 4.1.2.14
   2-Dehydro-3-deoxy-D-gluconate 6-phosphate → Glyceraldehyde 3-phosphate + Pyruvate  (cytosol)

12. Phosphogluconate Dehydrogenase, EC 1.1.1.351, 1.1.1.44
   6-Phospho-D-gluconate + NADP+ → CO2 + NADPH + D-ribulose 5-phosphate(2-)  (cytosol)
   Genes: 1157408.3.1009_18.peg or 1157408.3.2994_18.peg

13. Ribulose 5-Phosphate 3-Epimerase, EC 5.1.3.1
   D-ribulose 5-phosphate(2-) ⇌ D-xylulose 5-phosphate(2-)  (cytosol)
   Genes: SQM_RS19940

14. Ribose-5-Phosphate Isomerase, EC 5.3.1.6
   alpha-D-Ribose 5-phosphate ⇌ D-ribulose 5-phosphate(2-)  (cytosol)
   Genes: SQM_RS04960

15. Glucose dehydrogenase (ubiquinone-8 as acceptor)
   D-glucose [extracellular space] + H2O [extracellular space] + Ubiquinone-8 [cytosol] → D-gluconate [extracellular space] + H+ [extracellular space] + Ubiquinol-8 [cytosol]

16. gluconokinase, EC 2.7.1.12
   ATP + D-gluconate → 6-Phospho-D-gluconate + ADP + H+  (cytosol)
   Genes: SQM_RS20460

17. Phosphopentomutase, EC 5.4.2.-, 5.4.2.2, 5.4.2.7
   alpha-D-Ribose 1-phosphate ⇌ alpha-D-Ribose 5-phosphate  (cytosol)
   Genes: SQM_RS04910

18. Phosphoribosylpyrophosphate Synthetase, EC 2.7.6.1
   ATP + alpha-D-Ribose 5-phosphate ⇌ AMP + H+ + 5-Phospho-alpha-D-ribose 1-diphosphate  (cytosol)
   Genes: SQM_RS20135 or SQM_RS14860

19. Ribokinase, EC 2.7.1.15
   ATP + D-ribose → ADP + H+ + alpha-D-Ribose 5-phosphate  (cytosol)
   Genes: SQM_RS19190

20. Xylulokinase, EC 2.7.1.17
   ATP + D-xylulose → ADP + H+ + D-xylulose 5-phosphate(2-)  (cytosol)
   Genes: SQM_RS07540

Genes: SQM_RS19190, SQM_RS04870, SQM_RS10535, SQM_RS09670, 1157408.3.1009_18.peg, 1157408.3.2994_18.peg, SQM_RS20460, SQM_RS09875, 1157408.3.1839_32.peg, SQM_RS04910, SQM_RS20135, SQM_RS14860, SQM_RS19940, SQM_RS04960, 1157408.3.1518_42.peg, SQM_RS07540

Subsystem: Pentose phosphate pathway